Cardiolipin Biosynthesis CL(14:0/i-14:0/16:0/i-16:0) (SMP0277371)

Organism: Mus musculus
Category: Metabolite Pathway / Metabolic

Description:
Cardiolipin (CL) is an important component of the inner mitochondrial membrane where it constitutes about 20% of the total lipid composition. It is essential for the optimal function of numerous enzymes that are involved in mitochondrial energy metabolism (Wikipedia). Cardiolipin biosynthesis occurs mainly in the mitochondria, but there also exists an alternative synthesis route for CDP-diacylglycerol that takes place in the endoplasmic reticulum. This second route may supplement this pathway. All membrane-localized enzymes are coloured dark green in the image. First, dihydroxyacetone phosphate (or glycerone phosphate) from glycolysis is used by the cytosolic enzyme glycerol-3-phosphate dehydrogenase [NAD(+)] to synthesize sn-glycerol 3-phosphate. Second, the mitochondrial outer membrane enzyme glycerol-3-phosphate acyltransferase esterifies an acyl-group to the sn-1 position of sn-glycerol 3-phosphate to form 1-acyl-sn-glycerol 3-phosphate (lysophosphatidic acid or LPA). Third, the enzyme 1-acyl-sn-glycerol-3-phosphate acyltransferase converts LPA into phosphatidic acid (PA or 1,2-diacyl-sn-glycerol 3-phosphate) by esterifying an acyl-group to the sn-2 position of the glycerol backbone. PA is then transferred to the inner mitochondrial membrane to continue cardiolipin synthesis. Fourth, magnesium-dependent phosphatidate cytidylyltransferase catalyzes the conversion of PA into CDP-diacylglycerol. Fifth, CDP-diacylglycerol--glycerol-3-phosphate 3-phosphatidyltransferase synthesizes phosphatidylglycerophosphate (PGP). Sixth, phosphatidylglycerophosphatase and protein-tyrosine phosphatase dephosphorylates PGP to form phosphatidylglycerol (PG). Last, cardiolipin synthase catalyzes the synthesis of cardiolipin by transferring a phosphatidyl group from a second CDP-diacylglycerol to PG. It requires a divalent metal cation cofactor.

References:
PMID 3027100, PMID 3755721, PMID 3015943, PMID 1721057, PMID 16682971, PMID 16141072